471189.9 (emmamglass/ProbioticsAndWomensHealth): Streptomycin biosynthesis
Organism: Gordonibacter pamelaeae
3 reactions and 3 genes.
The model file names no subsystems; reactions are grouped by the subsystem or pathway that their identifiers have in BiGG, VMH, KEGG or MetaCyc, so a group may be only a fragment of its pathway.
Identifiers like hsd:SD1D_0898 are KEGG genes, often of other species, which seem to stand in for this genome's matching genes.

- Glucose-1-phosphate + TTP <-> PPi + dTDPglucose in the cytosol. Dttp:Alpha-D-Glucose-1-Phosphate Thymidylyltransferase (EC 2.7.7.24), encoded by hsd:SD1D_0898.
- dTDPglucose -> dTDP-4-oxo-6-deoxy-D-glucose + H2O in the cytosol. Dtdp-Glucose 4,6-Dehydratase (EC 4.2.1.46), encoded by clt:CM240_2401.
- ATP + D-Glucose <-> ADP + H+ + D-glucose-6-phosphate in the cytosol. Hexokinase (EC 2.7.1.1, 2.7.1.2), encoded by pcat:Pcatena_01400.

Genes: clt:CM240_2401, hsd:SD1D_0898, pcat:Pcatena_01400